Phenylalanine metabolism - Stenotrophomonas maltophilia R551-3
KEGG pathway smt00360
Organism: Stenotrophomonas maltophilia R551-3 (Prokaryotes > Bacteria > other Gammaproteobacteria > Stenotrophomonas)
Projected from a reference pathway through KEGG orthologs, so not all of it need apply to this organism.
Class: Metabolism > Amino acid metabolism

Reactions
trans-Cinnamate => cis-3-(3-Carboxyethenyl)-3,5-cyclohexadiene-1,2-diol. trans-Cinnamate + Oxygen + NADH + H+ <=> cis-3-(3-Carboxyethenyl)-3,5-cyclohexadiene-1,2-diol + NAD+ (R06783, EC 1.14.12.19). Catalysed by 3-phenylpropionate/trans-cinnamate dioxygenase ferredoxin component: Smal_0994.
Phenylpropanoate => cis-3-(Carboxy-ethyl)-3,5-cyclo-hexadiene-1,2-diol. Phenylpropanoate + Oxygen + NADH + H+ <=> cis-3-(Carboxy-ethyl)-3,5-cyclo-hexadiene-1,2-diol + NAD+ (R06782, EC 1.14.12.19). Catalysed by 3-phenylpropionate/trans-cinnamate dioxygenase ferredoxin component: Smal_0994.
Phenylpyruvate <=> L-Phenylalanine. L-Phenylalanine + 2-Oxoglutarate <=> Phenylpyruvate + L-Glutamate (R00694, EC 2.6.1.57, 2.6.1.9). Catalysed by histidinol-phosphate aminotransferase: Smal_1758, Smal_2584; aromatic-amino-acid transaminase: Smal_0021.
D-Phenylalanine => Phenylpyruvate. D-Phenylalanine + H2O + Quinone <=> Phenylpyruvate + Ammonia + Hydroquinone (R01374, EC 1.4.5.1). Catalysed by D-amino-acid dehydrogenase: Smal_0444.
Phenylpyruvate => 2-Hydroxyphenylacetate. Phenylpyruvate + Oxygen <=> 2-Hydroxyphenylacetate + CO2 (R01372, EC 1.13.11.27). Catalysed by 4-hydroxyphenylpyruvate dioxygenase: Smal_3739.
2-Phenylacetamide => Phenylacetic acid. 2-Phenylacetamide + H2O <=> Phenylacetic acid + Ammonia (R02540, EC 3.5.1.4). Catalysed by amidase: Smal_0786.
L-Phenylalanine => L-Tyrosine. Tetrahydrobiopterin + L-Phenylalanine + Oxygen <=> Dihydrobiopterin + L-Tyrosine + H2O (R01795, EC 1.14.16.1). Catalysed by phenylalanine-4-hydroxylase: Smal_0032.
Phenylethyl alcohol <=> Phenylacetaldehyde. Phenylethyl alcohol + NAD+ <=> Phenylacetaldehyde + NADH + H+ (R02611, EC 1.1.1.90). Catalysed by aryl-alcohol dehydrogenase: Smal_3489.
